One subsystem of Generated by homology with MetaCyc database (JunGeng/Microbiota-D3), a genome-scale metabolic model of Streptococcus vestibularis ATCC 49124: 5 reactions and 5 genes.

1. 2,3-bisphosphoglycerate-dependent phosphoglycerate mutase, EC 5.4.2.11
   2-phospho-D-glycerate <=> 3-phospho-D-glycerate  (system)
   Genes: WP_002884137.1

2. phosphoglycerate kinase;3-phosphoglycerate kinase, EC 2.7.2.3
   ATP + 3-phospho-D-glycerate <=> ADP + 3-phospho-D-glyceroyl-phosphate  (system)
   Genes: EL076_RS08720

3. glyceraldehyde-3-phosphate dehydrogenase;NAD-dependent glyceraldehyde-3-phosphate dehydrogenase;NAD+-dependent glyceraldehyde-3-phosphate dehydrogenase;glyceraldehyde 3-phosphate dehydrogenase, EC 1.2.1.12
   D-glyceraldehyde 3-phosphate + NAD+ + phosphate <=> 3-phospho-D-glyceroyl-phosphate + NADH + H+  (system)
   Genes: gap

4. enolase;phosphoglycerate enolase;phosphopyruvate hydratase, EC 4.2.1.11
   2-phospho-D-glycerate <=> phosphoenolpyruvate + H2O  (system)
   Genes: eno

5. pyruvate kinase, EC 2.7.1.40
   ADP + phosphoenolpyruvate + H+ => ATP + pyruvate  (system)
   Genes: WP_003092634.1

Genes: WP_002884137.1, gap, eno, EL076_RS08720, WP_003092634.1

Subsystem: Entner-Doudoroff pathway I